# Phenylalanine metabolism - Sphingobium indicum B90A
KEGG pathway sinb00360
Organism: Sphingobium indicum B90A (Prokaryotes > Bacteria > Alphaproteobacteria > Sphingobium)
Projected from a reference pathway through KEGG orthologs, so not all of it need apply to this organism.
Class: Metabolism > Amino acid metabolism

Reactions
* trans-Cinnamate => cis-3-(3-Carboxyethenyl)-3,5-cyclohexadiene-1,2-diol. trans-Cinnamate + Oxygen + NADH + H+ <=> cis-3-(3-Carboxyethenyl)-3,5-cyclohexadiene-1,2-diol + NAD+ (R06783, EC 1.14.12.19). Catalysed by 3-phenylpropionate/trans-cinnamate dioxygenase ferredoxin reductase component: SIDU_01545.
* 2-(1,2-Epoxy-1,2-dihydrophenyl)acetyl-CoA <=> 2-Oxepin-2(3H)-ylideneacetyl-CoA (R09837, EC 5.3.3.18). Catalysed by 2-(1,2-epoxy-1,2-dihydrophenyl)acetyl-CoA isomerase: SIDU_16830, SIDU_17245.
* 3-Oxo-5,6-dehydrosuberyl-CoA => 5-Carboxy-2-pentenoyl-CoA. 3-Oxo-5,6-dehydrosuberyl-CoA + CoA <=> 5-Carboxy-2-pentenoyl-CoA + Acetyl-CoA (R09839, EC 2.3.1.223). Catalysed by 2-(1,2-epoxy-1,2-dihydrophenyl)acetyl-CoA isomerase: SIDU_16830, SIDU_17245.
* 5-Carboxy-2-pentenoyl-CoA => (3S)-3-Hydroxyadipyl-CoA. 5-Carboxy-2-pentenoyl-CoA + H2O <=> (3S)-3-Hydroxyadipyl-CoA (R06942, EC 4.2.1.17). Catalysed by enoyl-CoA hydratase: SIDU_04990.
* (3S)-3-Hydroxyadipyl-CoA => 3-Oxoadipyl-CoA. (3S)-3-Hydroxyadipyl-CoA + NAD+ <=> 3-Oxoadipyl-CoA + NADH + H+ (R06941, EC 1.1.1.157). Catalysed by 3-hydroxybutyryl-CoA dehydrogenase: SIDU_16225.
* Phenylpropanoate => cis-3-(Carboxy-ethyl)-3,5-cyclo-hexadiene-1,2-diol. Phenylpropanoate + Oxygen + NADH + H+ <=> cis-3-(Carboxy-ethyl)-3,5-cyclo-hexadiene-1,2-diol + NAD+ (R06782, EC 1.14.12.19). Catalysed by 3-phenylpropionate/trans-cinnamate dioxygenase ferredoxin reductase component: SIDU_01545.
* Phenylpyruvate <=> L-Phenylalanine. L-Phenylalanine + 2-Oxoglutarate <=> Phenylpyruvate + L-Glutamate (R00694, EC 2.6.1.1, 2.6.1.9). Catalysed by aspartate aminotransferase: SIDU_09745; histidinol-phosphate aminotransferase: SIDU_02645, SIDU_02650, SIDU_15165.
* Phenylpyruvate => 2-Hydroxyphenylacetate. Phenylpyruvate + Oxygen <=> 2-Hydroxyphenylacetate + CO2 (R01372, EC 1.13.11.27). Catalysed by 4-hydroxyphenylpyruvate dioxygenase: SIDU_18125.
* D-Phenylalanine <=> Phenylpyruvate. D-Phenylalanine + 2-Oxoglutarate <=> Phenylpyruvate + D-Glutamate (R01582, EC 2.6.1.21). Catalysed by D-alanine transaminase: SIDU_17185.
* L-Phenylalanine => 2-Phenylacetamide. L-Phenylalanine + Oxygen <=> 2-Phenylacetamide + CO2 (R00698, EC 1.11.1.21). Catalysed by catalase-peroxidase: SIDU_18385.
* L-Phenylalanine => L-Tyrosine. Tetrahydrobiopterin + L-Phenylalanine + Oxygen <=> Dihydrobiopterin + L-Tyrosine + H2O (R01795, EC 1.14.16.1). Catalysed by phenylalanine-4-hydroxylase: SIDU_18130.
* Phenylethyl alcohol <=> Phenylacetaldehyde. Phenylethyl alcohol + NAD+ <=> Phenylacetaldehyde + NADH + H+ (R02611, EC 1.1.1.90). Catalysed by aryl-alcohol dehydrogenase: SIDU_11190, SIDU_13885.
